A KEGG organism pathway
Organism: Rickettsia canadensis CA410 (Prokaryotes > Bacteria > Alphaproteobacteria > Rickettsia)
Projected from a reference pathway through KEGG orthologs, so not all of it need apply to this organism.

[Reaction sequence 1 (genes listed for only part of it)]
1) Chorismate <=> 4-Hydroxybenzoate. Reaction R01302. No gene is listed for this step.
2) 4-Hydroxybenzoate + all-trans-Polyprenyl diphosphate <=> 4-Hydroxy-3-polyprenylbenzoate. all-trans-Polyprenyl diphosphate + 4-Hydroxybenzoate <=> 4-Hydroxy-3-polyprenylbenzoate + Diphosphate (R05000, EC 2.5.1.39). Catalysed by 4-hydroxybenzoate polyprenyltransferase: ubiA (RCA_04200).
3) 4-Hydroxy-3-polyprenylbenzoate <=> 2-Polyprenylphenol. 2-Polyprenylphenol + CO2 <=> 4-Hydroxy-3-polyprenylbenzoate (R04985, EC 4.1.1.98). Catalysed by 4-hydroxy-3-polyprenylbenzoate decarboxylase: RCA_04885; flavin prenyltransferase: RCA_02140.
4) 2-Polyprenylphenol <=> 2-Polyprenyl-6-hydroxyphenol. Reaction R08768. No gene is listed for this step.
5) 2-Polyprenyl-6-hydroxyphenol <=> 2-Polyprenyl-6-methoxyphenol. 2-Polyprenyl-6-hydroxyphenol + S-Adenosyl-L-methionine <=> 2-Polyprenyl-6-methoxyphenol + S-Adenosyl-L-homocysteine (R08769, EC 2.1.1.222). Catalysed by 2-polyprenyl-6-hydroxyphenyl methylase / 3-demethylubiquinone-9 3-methyltransferase: RCA_01560.
6) 2-Polyprenyl-6-methoxyphenol <=> 2-Methoxy-6-all-trans-polyprenyl-1,4-benzoquinol. 2-Polyprenyl-6-methoxyphenol + Oxygen <=> 2-Methoxy-6-all-trans-polyprenyl-1,4-benzoquinol + H2O (R12658, EC 1.14.13.-). Catalysed by 2-octaprenyl-6-methoxyphenol hydroxylase: RCA_02010.
7) 2-Methoxy-6-all-trans-polyprenyl-1,4-benzoquinol <=> 5-Methoxy-2-methyl-3-(all-trans-polyprenyl)benzene-1,4-diol. S-Adenosyl-L-methionine + 2-Methoxy-6-all-trans-polyprenyl-1,4-benzoquinol <=> S-Adenosyl-L-homocysteine + 5-Methoxy-2-methyl-3-(all-trans-polyprenyl)benzene-1,4-diol (R09737, EC 2.1.1.201). Catalysed by demethylmenaquinone methyltransferase / 2-methoxy-6-polyprenyl-1,4-benzoquinol methylase: ubiE (RCA_04155).
8) 5-Methoxy-2-methyl-3-(all-trans-polyprenyl)benzene-1,4-diol <=> 3-Demethylubiquinol. 5-Methoxy-2-methyl-3-(all-trans-polyprenyl)benzene-1,4-diol + Reduced acceptor + Oxygen <=> 3-Demethylubiquinol + Acceptor + H2O (R12067, EC 1.14.99.60). Catalysed by 3-demethoxyubiquinol 3-hydroxylase: RCA_00855.
9) 3-Demethylubiquinol <=> Ubiquinol. S-Adenosyl-L-methionine + 3-Demethylubiquinol <=> S-Adenosyl-L-homocysteine + Ubiquinol (R12657, EC 2.1.1.64). Catalysed by 2-polyprenyl-6-hydroxyphenyl methylase / 3-demethylubiquinone-9 3-methyltransferase: RCA_01560.

[Reaction sequence 2 (genes listed for only part of it)]
1) L-Aspartate <=> 4-Phospho-L-aspartate. ATP + L-Aspartate <=> ADP + 4-Phospho-L-aspartate (R00480, EC 2.7.2.4). Catalysed by aspartate kinase: RCA_04465.
2) 4-Phospho-L-aspartate <=> L-Aspartate 4-semialdehyde. L-Aspartate 4-semialdehyde + Orthophosphate + NADP+ <=> 4-Phospho-L-aspartate + NADPH + H+ (R02291, EC 1.2.1.11). Catalysed by aspartate-semialdehyde dehydrogenase: RCA_03605.
3) L-Aspartate 4-semialdehyde <=> (2S,4S)-4-Hydroxy-2,3,4,5-tetrahydrodipicolinate. L-Aspartate 4-semialdehyde + Pyruvate <=> (2S,4S)-4-Hydroxy-2,3,4,5-tetrahydrodipicolinate + H2O (R10147, EC 4.3.3.7). Catalysed by 4-hydroxy-tetrahydrodipicolinate synthase: RCA_02905.
4) (2S,4S)-4-Hydroxy-2,3,4,5-tetrahydrodipicolinate <=> 2,3,4,5-Tetrahydrodipicolinate. 2,3,4,5-Tetrahydrodipicolinate + NAD+ + H2O <=> (2S,4S)-4-Hydroxy-2,3,4,5-tetrahydrodipicolinate + NADH + H+ (R04198, EC 1.17.1.8). Catalysed by 4-hydroxy-tetrahydrodipicolinate reductase: RCA_00740. Alternatively: 2,3,4,5-Tetrahydrodipicolinate + NADP+ + H2O <=> (2S,4S)-4-Hydroxy-2,3,4,5-tetrahydrodipicolinate + NADPH + H+ (R04199, EC 1.17.1.8). Catalysed by 4-hydroxy-tetrahydrodipicolinate reductase: RCA_00740.
5) 2,3,4,5-Tetrahydrodipicolinate <=> LL-2,6-Diaminoheptanedioate. Reaction R07613. No gene is listed for this step.
6) LL-2,6-Diaminoheptanedioate <=> meso-2,6-Diaminoheptanedioate (R02735, EC 5.1.1.7). Catalysed by diaminopimelate epimerase: dapF (RCA_02975).
7) meso-2,6-Diaminoheptanedioate <=> L-Lysine. Reaction R00451. No gene is listed for this step.

[Reaction sequence 3 (genes listed for only part of it)]
1) L-Glutamate <=> L-Glutamyl-tRNA(Glu). tRNA(Glu) + L-Glutamate + ATP <=> L-Glutamyl-tRNA(Glu) + Diphosphate + AMP (R05578, EC 6.1.1.17). Catalysed by glutamyl-tRNA synthetase: gltX (RCA_01555), RCA_03525.
2) L-Glutamyl-tRNA(Glu) <=> (S)-4-Amino-5-oxopentanoate. Reaction R04109. No gene is listed for this step.
3) (S)-4-Amino-5-oxopentanoate <=> 5-Aminolevulinate. Reaction R02272. No gene is listed for this step.
4) 5-Aminolevulinate <=> Porphobilinogen. 2 5-Aminolevulinate <=> Porphobilinogen + 2 H2O (R00036, EC 4.2.1.24). Catalysed by porphobilinogen synthase: RCA_02160.
5) Porphobilinogen <=> Hydroxymethylbilane. 4 Porphobilinogen + H2O <=> Hydroxymethylbilane + 4 Ammonia (R00084, EC 2.5.1.61). Catalysed by hydroxymethylbilane synthase: hemC (RCA_02295).
6) Hydroxymethylbilane <=> Uroporphyrinogen III. Reaction R03165. No gene is listed for this step.
7) Uroporphyrinogen III <=> Coproporphyrinogen III. Uroporphyrinogen III <=> Coproporphyrinogen III + 4 CO2 (R03197, EC 4.1.1.37). Catalysed by uroporphyrinogen decarboxylase: hemE (RCA_05280).
8) Coproporphyrinogen III <=> Protoporphyrinogen IX. Coproporphyrinogen III + Oxygen <=> Protoporphyrinogen IX + 2 CO2 + 2 H2O (R03220, EC 1.3.3.3). Catalysed by coproporphyrinogen III oxidase: RCA_05265.
9) Protoporphyrinogen IX => Protoporphyrin. Protoporphyrinogen IX + 3 Acceptor <=> Protoporphyrin + 3 Reduced acceptor (R12605, EC 1.3.99.-). Catalysed by protoporphyrinogen IX oxidase: RCA_05270.
10) Protoporphyrin <=> Heme. Protoporphyrin + Fe2+ <=> Heme + 2 H+ (R00310, EC 4.98.1.1). Catalysed by protoporphyrin/coproporphyrin ferrochelatase: hemH (RCA_05275).

[Reaction sequence 4 (genes listed for only part of it)]
1) Acetyl-CoA + Oxaloacetate <=> Citrate. Citrate + CoA <=> Acetyl-CoA + H2O + Oxaloacetate (R00351, EC 2.3.3.1). Catalysed by citrate synthase: gltA (RCA_05020).
2) Citrate <=> cis-Aconitate. Citrate <=> cis-Aconitate + H2O (R01325, EC 4.2.1.3). Catalysed by aconitate hydratase: RCA_04720.
3) cis-Aconitate <=> Isocitrate. Isocitrate <=> cis-Aconitate + H2O (R01900, EC 4.2.1.3). Catalysed by aconitate hydratase: RCA_04720.
4) Isocitrate <=> Glyoxylate. Reaction R00479. No gene is listed for this step.
5) Acetyl-CoA + Glyoxylate => (S)-Malate. Reaction R00472 or R00473 then R10612. No gene is listed for this step.
6) (S)-Malate <=> Oxaloacetate. (S)-Malate + NAD+ <=> Oxaloacetate + NADH + H+ (R00342, EC 1.1.1.37). Catalysed by malate dehydrogenase: RCA_03215.

[Further reactions]
- trans-Anhydromevalonate 5-phosphate <=> Isopentenyl phosphate. trans-Anhydromevalonate 5-phosphate <=> Isopentenyl phosphate + CO2 (R12895, EC 4.1.1.126). Catalysed by flavin prenyltransferase: RCA_02140.
- Isopentenyl diphosphate <=> Dimethylallyl diphosphate (R01123, EC 5.3.3.2). Catalysed by isopentenyl-diphosphate Delta-isomerase: RCA_02385.
- 3-Methyl-2-oxobutanoic acid <=> L-Valine. L-Valine + 2-Oxoglutarate <=> 3-Methyl-2-oxobutanoic acid + L-Glutamate (R01214, EC 2.6.1.42). Catalysed by branched-chain amino acid aminotransferase: RCA_02910.
- (S)-3-Methyl-2-oxopentanoic acid <=> L-Isoleucine. L-Isoleucine + 2-Oxoglutarate <=> (S)-3-Methyl-2-oxopentanoic acid + L-Glutamate (R02199, EC 2.6.1.42). Catalysed by branched-chain amino acid aminotransferase: RCA_02910.
- Glycine <=> L-Serine. 5,10-Methylenetetrahydrofolate + Glycine + H2O <=> Tetrahydrofolate + L-Serine (R00945, EC 2.1.2.1). Catalysed by glycine hydroxymethyltransferase: glyA (RCA_04415).
- Glycine <=> Ammonia. Glycine + Tetrahydrofolate + NAD+ <=> 5,10-Methylenetetrahydrofolate + Ammonia + CO2 + NADH + H+ (R01221, EC 1.4.1.27). Catalysed by dihydrolipoyl dehydrogenase: RCA_02335, RCA_04750.
- Demethylmenaquinol <=> Menaquinol. Demethylmenaquinol + S-Adenosyl-L-methionine <=> Menaquinol + S-Adenosyl-L-homocysteine (R09736, EC 2.1.1.163). Catalysed by demethylmenaquinone methyltransferase / 2-methoxy-6-polyprenyl-1,4-benzoquinol methylase: ubiE.
- D-Mannose 6-phosphate <=> D-Mannose 1-phosphate (R01818, EC 5.4.2.8). Catalysed by phosphomannomutase: RCA_02685.
- Glycine <=> 5-Aminolevulinate. Succinyl-CoA + Glycine <=> 5-Aminolevulinate + CoA + CO2 (R00830, EC 2.3.1.37). Catalysed by 5-aminolevulinate synthase: RCA_05005.
- Anthraniloyl-CoA <=> 2-Methylquinolin-4-ol. Anthraniloyl-CoA + 2 Malonyl-CoA <=> 2-Methylquinolin-4-ol + 3 CO2 + 3 CoA (R12049, EC 2.3.1.-). Catalysed by acyl carrier protein: acpP (RCA_04520).
- Ammonia <=> L-Glutamine. ATP + L-Glutamate + Ammonia <=> ADP + Orthophosphate + L-Glutamine (R00253, EC 6.3.1.2). Catalysed by glutamine synthetase: RCA_02625.
- dTDP-4-dehydro-beta-L-rhamnose <=> dTDP-L-rhamnose. dTDP-L-rhamnose + NADP+ <=> dTDP-4-dehydro-beta-L-rhamnose + NADPH + H+ (R02777, EC 1.1.1.133). Catalysed by dTDP-4-dehydrorhamnose reductase: RCA_03475.
- Phenylpyruvate <=> L-Phenylalanine. L-Phenylalanine + 2-Oxoglutarate <=> Phenylpyruvate + L-Glutamate (R00694, EC 2.6.1.1). Catalysed by aspartate aminotransferase: RCA_00420.
- trans,trans-Farnesyl diphosphate <=> di-trans,poly-cis-Undecaprenyl diphosphate. trans,trans-Farnesyl diphosphate + 8 Isopentenyl diphosphate <=> di-trans,poly-cis-Undecaprenyl diphosphate + 8 Diphosphate (R06447, EC 2.5.1.31). Catalysed by undecaprenyl diphosphate synthase: RCA_02925.
- trans,trans-Farnesyl diphosphate <=> all-trans-Octaprenyl diphosphate. trans,trans-Farnesyl diphosphate + 5 Isopentenyl diphosphate <=> all-trans-Octaprenyl diphosphate + 5 Diphosphate (R09248, EC 2.5.1.90). Catalysed by octaprenyl-diphosphate synthase: RCA_02230.
- Acyl-carrier protein + Malonyl-CoA <=> Malonyl-[acyl-carrier protein]. Malonyl-CoA + Acyl-carrier protein <=> CoA + Malonyl-[acyl-carrier protein] (R01626, EC 2.3.1.39). Catalysed by [acyl-carrier-protein] S-malonyltransferase: RCA_01100.
- cis-beta-D-Glucosyl-2-hydroxycinnamate <=> cis-2-Hydroxycinnamate. cis-beta-D-Glucosyl-2-hydroxycinnamate + H2O <=> cis-2-Hydroxycinnamate + D-Glucose (R04998, EC 3.2.1.21). Catalysed by beta-glucosidase: RCA_04325.
- Malonyl-CoA <=> Dodecanoyl-[acyl-carrier protein]. Malonyl-CoA + Acetyl-CoA <=> Dodecanoyl-[acyl-carrier protein] (R11671). Catalysed by 3-oxoacyl-[acyl-carrier protein] reductase: fabG (RCA_04515); enoyl-[acyl-carrier protein] reductase I: RCA_03295; [acyl-carrier-protein] S-malonyltransferase: RCA_01100.
- L-Aspartate <=> Oxaloacetate. L-Aspartate + 2-Oxoglutarate <=> Oxaloacetate + L-Glutamate (R00355, EC 2.6.1.1). Catalysed by aspartate aminotransferase: RCA_00420.
- Pyruvate <=> Acetyl-CoA. Pyruvate + CoA + NAD+ <=> Acetyl-CoA + CO2 + NADH + H+ (R00209, EC 1.2.1.104). Catalysed by pyruvate dehydrogenase E1 component subunit alpha: RCA_01420; pyruvate dehydrogenase E1 component subunit beta: RCA_01425; dihydrolipoyl dehydrogenase: RCA_02335, RCA_04750; pyruvate dehydrogenase E2 component (dihydrolipoyllysine-residue acetyltransferase): RCA_02515.
- 4-Coumarate <=> 4-Hydroxystyrene. 4-Coumarate <=> 4-Hydroxystyrene + CO2 (R02952, EC 4.1.1.102). Catalysed by flavin prenyltransferase: RCA_02140.
- L-Tyrosine <=> 3-(4-Hydroxyphenyl)pyruvate. L-Tyrosine + 2-Oxoglutarate <=> 3-(4-Hydroxyphenyl)pyruvate + L-Glutamate (R00734, EC 2.6.1.1). Catalysed by aspartate aminotransferase: RCA_00420.
- Dimethylallyl diphosphate <=> tRNA containing 6-isopentenyladenosine. Dimethylallyl diphosphate + tRNA adenine <=> Diphosphate + tRNA containing 6-isopentenyladenosine (R01122, EC 2.5.1.75). Catalysed by tRNA dimethylallyltransferase: miaA (RCA_02690).
- 2-Oxoglutarate <=> Succinyl-CoA. 2-Oxoglutarate + CoA + NAD+ <=> Succinyl-CoA + CO2 + NADH + H+ (R08549, EC 1.2.1.105). Catalysed by 2-oxoglutarate dehydrogenase E1 component: sucA (RCA_00910); dihydrolipoyl dehydrogenase: RCA_02335, RCA_04750; 2-oxoglutarate dehydrogenase E2 component (dihydrolipoamide succinyltransferase): RCA_00915.
- Uroporphyrinogen I <=> Coproporphyrinogen I. Uroporphyrinogen I <=> Coproporphyrinogen I + 4 CO2 (R04972, EC 4.1.1.37). Catalysed by uroporphyrinogen decarboxylase: hemE.
- Heme <=> Heme O. Heme + H2O + trans,trans-Farnesyl diphosphate <=> Heme O + Diphosphate (R07411, EC 2.5.1.141). Catalysed by heme o synthase: RCA_03410.
- Heme O <=> Heme A. Heme O + H2O + 2 Acceptor <=> Heme A + 2 Reduced acceptor (R07412, EC 1.17.99.9). Catalysed by heme a synthase: RCA_01400.
- 2-Oxo-5-methylthiopentanoic acid <=> Homomethionine. 2-Oxo-5-methylthiopentanoic acid + L-Amino acid <=> Homomethionine + 2-Oxo acid (R08622, EC 2.6.1.-). Catalysed by branched-chain amino acid aminotransferase: RCA_02910.
- CDP-diacylglycerol <=> Phosphatidylserine. CDP-diacylglycerol + L-Serine <=> CMP + Phosphatidylserine (R01800, EC 2.7.8.8). Catalysed by CDP-diacylglycerol---serine O-phosphatidyltransferase: RCA_01320.
- Phosphatidylserine <=> Phosphatidylethanolamine. Phosphatidylserine <=> Phosphatidylethanolamine + CO2 (R02055, EC 4.1.1.65). Catalysed by phosphatidylserine decarboxylase: RCA_01315.
- Phosphatidylethanolamine <=> Phosphatidate. Phosphatidylethanolamine + H2O <=> Ethanolamine + Phosphatidate (R02051, EC 3.1.4.4). Catalysed by phospholipase D: RCA_04880.
- Phosphatidate <=> CDP-diacylglycerol. CTP + Phosphatidate <=> Diphosphate + CDP-diacylglycerol (R01799, EC 2.7.7.41). Catalysed by phosphatidate cytidylyltransferase: RCA_02930.
- Phosphatidylcholine <=> Phosphatidate. Phosphatidylcholine + H2O <=> Phosphatidate + Choline (R01310, EC 3.1.4.4). Catalysed by phospholipase D: RCA_04880.
- Phosphatidate <=> 1-Acyl-sn-glycerol 3-phosphate. Phosphatidate + CoA <=> 1-Acyl-sn-glycerol 3-phosphate + Acyl-CoA (R02241, EC 2.3.1.51). Catalysed by 1-acyl-sn-glycerol-3-phosphate acyltransferase: RCA_02285.
- ADP <=> ATP. ATP + NDP <=> ADP + Nucleoside triphosphate (R00331, EC 2.7.4.6). Catalysed by nucleoside-diphosphate kinase: ndk (RCA_00250).
- 2-Polyprenyl-6-methoxyphenol <=> 2-Polyprenyl-6-methoxy-1,4-benzoquinone. 2-Polyprenyl-6-methoxyphenol + Oxygen <=> 2-Polyprenyl-6-methoxy-1,4-benzoquinone + H2O (R08773, EC 1.14.13.-). Catalysed by 2-octaprenyl-6-methoxyphenol hydroxylase: RCA_02010.
- 2-Polyprenyl-6-methoxy-1,4-benzoquinone <=> 2-Polyprenyl-3-methyl-6-methoxy-1,4-benzoquinone. 2-Polyprenyl-6-methoxy-1,4-benzoquinone + S-Adenosyl-L-methionine <=> 2-Polyprenyl-3-methyl-6-methoxy-1,4-benzoquinone + S-Adenosyl-L-homocysteine (R08774). Catalysed by demethylmenaquinone methyltransferase / 2-methoxy-6-polyprenyl-1,4-benzoquinol methylase: ubiE.
- 2-Polyprenyl-3-methyl-6-methoxy-1,4-benzoquinone <=> 2-Polyprenyl-3-methyl-5-hydroxy-6-methoxy-1,4-benzoquinone. 2-Polyprenyl-3-methyl-6-methoxy-1,4-benzoquinone + Reduced acceptor + Oxygen <=> 2-Polyprenyl-3-methyl-5-hydroxy-6-methoxy-1,4-benzoquinone + Acceptor + H2O (R08775, EC 1.14.13.-). Catalysed by 3-demethoxyubiquinol 3-hydroxylase: RCA_00855.
- D-Ribose 5-phosphate <=> D-Ribulose 5-phosphate (R01056, EC 5.3.1.6). Catalysed by ribose 5-phosphate isomerase B: RCA_03725.
- 2-Oxoadipate <=> Glutaryl-CoA. 2-Oxoadipate + CoA + NAD+ <=> Glutaryl-CoA + CO2 + NADH + H+ (R01933, EC 1.2.1.-). Catalysed by dihydrolipoyl dehydrogenase: RCA_02335, RCA_04750; 2-oxoglutarate dehydrogenase E2 component (dihydrolipoamide succinyltransferase): RCA_00915.
- Propanoyl-CoA <=> (S)-Methylmalonyl-CoA. ATP + Propanoyl-CoA + HCO3- <=> ADP + Orthophosphate + (S)-Methylmalonyl-CoA (R01859, EC 6.4.1.3). Catalysed by propionyl-CoA carboxylase alpha subunit: RCA_01590; propionyl-CoA carboxylase beta subunit: RCA_01580.
- Isocitrate <=> Oxalosuccinate. Isocitrate + NADP+ <=> Oxalosuccinate + NADPH + H+ (R01899, EC 1.1.1.42). Catalysed by isocitrate dehydrogenase: RCA_01445.
- Oxalosuccinate <=> 2-Oxoglutarate. Oxalosuccinate <=> 2-Oxoglutarate + CO2 (R00268, EC 1.1.1.42). Catalysed by isocitrate dehydrogenase: RCA_01445.
- (S)-Malate <=> Fumarate. (S)-Malate <=> Fumarate + H2O (R01082, EC 4.2.1.2). Catalysed by fumarate hydratase, class II: fumC (RCA_04045).
- 1D-myo-Inositol 3-phosphate <=> myo-Inositol. 1D-myo-Inositol 3-phosphate + H2O <=> myo-Inositol + Orthophosphate (R01187, EC 3.1.3.25). Catalysed by myo-inositol-1(or 4)-monophosphatase: RCA_01305.
- Succinate <=> Succinyl-CoA. ATP + Succinate + CoA <=> ADP + Orthophosphate + Succinyl-CoA (R00405, EC 6.2.1.5). Catalysed by succinyl-CoA synthetase alpha subunit: RCA_02890; succinyl-CoA synthetase beta subunit: sucC (RCA_02885).
- Succinate <=> Fumarate. Quinone + Succinate <=> Hydroquinone + Fumarate (R02164, EC 1.3.5.1). Catalysed by succinate dehydrogenase flavoprotein subunit: sdhA (RCA_00640); succinate dehydrogenase iron-sulfur subunit: sdhB (RCA_00200); succinate dehydrogenase cytochrome b subunit: RCA_00625; succinate dehydrogenase membrane anchor subunit: RCA_00635.
- Fe-coproporphyrin III <=> Coproporphyrin III. Fe-coproporphyrin III + 2 H+ <=> Coproporphyrin III + Fe2+ (R11329, EC 4.99.1.9). Catalysed by protoporphyrin/coproporphyrin ferrochelatase: hemH.
- AMP <=> ADP. ATP + AMP <=> 2 ADP (R00127, EC 2.7.4.3). Catalysed by adenylate kinase: adk (RCA_03915).
- L-Leucine <=> 4-Methyl-2-oxopentanoate. L-Leucine + 2-Oxoglutarate <=> 4-Methyl-2-oxopentanoate + L-Glutamate (R01090, EC 2.6.1.42). Catalysed by branched-chain amino acid aminotransferase: RCA_02910.
- Apo-[acyl-carrier protein] <=> Acyl-carrier protein. CoA + Apo-[acyl-carrier protein] <=> Adenosine 3',5'-bisphosphate + Acyl-carrier protein (R01625, EC 2.7.8.7). Catalysed by holo-[acyl-carrier protein] synthase: acpS (RCA_01865).
- Prunasin <=> Mandelonitrile. Prunasin + H2O <=> Mandelonitrile + D-Glucose (R02558, EC 3.2.1.21). Catalysed by beta-glucosidase: RCA_04325.
- Prunasin <=> Amygdalin. Prunasin + D-Glucose <=> Amygdalin + H2O (R02985, EC 3.2.1.21). Catalysed by beta-glucosidase: RCA_04325.
- 1-(5-Phospho-D-ribosyl)-5-amino-4-imidazolecarboxylate <=> 1-(5'-Phosphoribosyl)-5-amino-4-(N-succinocarboxamide)-imidazole. ATP + 1-(5-Phospho-D-ribosyl)-5-amino-4-imidazolecarboxylate + L-Aspartate <=> ADP + Orthophosphate + 1-(5'-Phosphoribosyl)-5-amino-4-(N-succinocarboxamide)-imidazole (R04591, EC 6.3.2.6). Catalysed by phosphoribosylaminoimidazole-succinocarboxamide synthase: RCA_01180.
- 2-Octaprenyl-6-methoxy-1,4-benzoquinone <=> 2-Octaprenyl-3-methyl-6-methoxy-1,4-benzoquinone. 2-Octaprenyl-6-methoxy-1,4-benzoquinone + S-Adenosyl-L-methionine <=> 2-Octaprenyl-3-methyl-6-methoxy-1,4-benzoquinone + S-Adenosyl-L-homocysteine (R04990). Catalysed by demethylmenaquinone methyltransferase / 2-methoxy-6-polyprenyl-1,4-benzoquinol methylase: ubiE.
- 2-Octaprenyl-3-methyl-5-hydroxy-6-methoxy-1,4-benzoquinone <=> Ubiquinone-8. 2-Octaprenyl-3-methyl-5-hydroxy-6-methoxy-1,4-benzoquinone + S-Adenosyl-L-methionine <=> Ubiquinone-8 + S-Adenosyl-L-homocysteine (R05614, EC 2.1.1.64). Catalysed by 2-polyprenyl-6-hydroxyphenyl methylase / 3-demethylubiquinone-9 3-methyltransferase: RCA_01560.
- Enzyme N6-(dihydrolipoyl)lysine + NAD+ <=> Enzyme N6-(lipoyl)lysine + NADH + H+ (R07618, EC 1.8.1.4). Catalysed by dihydrolipoyl dehydrogenase: RCA_02335, RCA_04750.

[Other genes on the map]
- RCA_02595: pyruvate phosphate dikinase [K01006; EC 2.7.9.1]

Name of this pathway: Biosynthesis of secondary metabolites - Rickettsia canadensis CA410
KEGG pathway rcc01110
Class: Pathway map

[Related pathways]
- Glycolysis / Gluconeogenesis; Citrate cycle (TCA cycle); Mycolic acid biosynthesis; Ubiquinone and other terpenoid-quinone biosynthesis; Arginine biosynthesis; Purine metabolism; Alanine, aspartate and glutamate metabolism; Glycine, serine and threonine metabolism; Monobactam biosynthesis; Cysteine and methionine metabolism; Valine, leucine and isoleucine degradation; Valine, leucine and isoleucine biosynthesis; Lysine biosynthesis; Phenylalanine, tyrosine and tryptophan biosynthesis; Cyanoamino acid metabolism; Starch and sucrose metabolism; Streptomycin biosynthesis; Glycerophospholipid metabolism; Glyoxylate and dicarboxylate metabolism; Butanoate metabolism; Pantothenate and CoA biosynthesis; Porphyrin metabolism; Terpenoid backbone biosynthesis
